One subsystem of 2702.94 (emmamglass/bacterialvaginosis_interactions), a genome-scale metabolic model of Gardnerella vaginalis: 8 reactions and 6 genes.
The model file names no subsystems; reactions are grouped by the subsystem or pathway that their identifiers have in BiGG, VMH, KEGG or MetaCyc, so a group may be only a fragment of its pathway.
Identifiers like stf:Ssal_02068 are KEGG genes, often of other species, which seem to stand in for this genome's matching genes.

reaction | equation | compartment | EC | gene rule | PMID
R08774 | 2-Polyprenyl-6-methoxy-1,4-benzoquinone + S-Adenosyl-L-methionine <-> 2-Polyprenyl-3-methyl-6-methoxy-1,4-benzoquinone + S-Adenosyl-homocysteine + H+ | cytosol | 2.1.1.201 | stf:Ssal_02068 | -
S-Adenosyl-L-Methione:Demethylmenaquinone Methyltransferase | 2dmmq7 + S-Adenosyl-L-methionine <-> mql7 + S-Adenosyl-homocysteine + H+ | cytosol | 2.1.1.163 | stf:Ssal_02068 | -
S-adenosyl-L-methione:demethylmenaquinol methyltransferase | Demethylmenaquinol + S-Adenosyl-L-methionine <-> Menaquinol + S-Adenosyl-homocysteine + H+ | cytosol | 2.1.1.163 | stf:Ssal_02068 | -
Nadh:Menaquinone Oxidoreductase | NADH + H+ + mql7 <-> NAD + Menaquinol | cytosol | 1.6.5.2 | rsp:RSP_3025 | -
rxn03397_c | 2-Octaprenyl-6-methoxy-1,4-benzoquinone + S-Adenosyl-L-methionine -> 2-Octaprenyl-3-methyl-6-methoxy-1,4-benzoquinone + S-Adenosyl-homocysteine + H+ | cytosol | 2.1.1.201 | stf:Ssal_02068 | -
Tyrosine Transaminase | L-Tyrosine + 2-Oxoglutarate <-> p-hydroxyphenylpyruvate + L-Glutamate | cytosol | 2.6.1.1, 2.6.1.5, 2.6.1.57 | bgx:ESN35_09405 or bgx:ESN35_02905 or mdv:C5Q96_00430 | -
rxn04673 | 1-4-Dihydroxy-2-naphthoate + Phytyl diphosphate -> Demethylphylloquinone + CO2 + PPi + 2 H+ | cytosol | 2.5.1.- | bpsc:BBPC_0404 | -
rxn04674 | Demethylphylloquinone + S-Adenosyl-L-methionine -> Vitamin K1 + S-Adenosyl-homocysteine + H+ | cytosol | 2.1.1.163 | stf:Ssal_02068 | -

Genes: stf:Ssal_02068, bgx:ESN35_09405, bgx:ESN35_02905, mdv:C5Q96_00430, bpsc:BBPC_0404, rsp:RSP_3025

Subsystem: Ubiquinone and other terpenoid-quinone biosynthesis